Phenylalanine metabolism in Acinetobacter baumannii OIFC074
Subsystem of AGORA2 Acinetobacter baumannii OIFC074, a genome-scale metabolic model of Acinetobacter baumannii OIFC074, version 2.01. It holds 18 reactions and 26 genes.

reaction | equation | compartment | EC | gene rule | PMID
3-deoxy-D-arabino-heptulosonate 7-phosphate synthetase | D-Erythrose 4-phosphate + H2O + Phosphoenolpyruvate -> 2-Dehydro-3-deoxy-D-arabino-heptonate 7-phosphate + phosphate | cytosol | 4.1.2.15 | unknown gene and (ACIN5074_RS13440 or ACIN5074_RS11110) and unknown gene | -
3-dehydroquinate synthase | 2-Dehydro-3-deoxy-D-arabino-heptonate 7-phosphate -> 3-Dehydroquinate + phosphate | cytosol | 4.2.3.4 | ACIN5074_RS09625 | -
3-dehydroquinate dehydratase, irreversible | 3-Dehydroquinate -> 3-Dehydroshikimate + H2O | cytosol | 4.2.1.10 | ACIN5074_RS05585 or ACIN5074_RS05820 | -
3-Dehydroshikimate hydro-lyase | 3-Dehydroshikimate -> Protocatechuate + H2O | cytosol | 4.2.1.118 | ACIN5074_RS05590 | -
shikimate dehydrogenase | 3-Dehydroshikimate + H+ + NADPH <-> NADP+ + Shikimate | cytosol | 1.1.1.25 | ACIN5074_RS12435 | -
shikimate kinase | ATP + Shikimate -> ADP + H+ + Shikimate 5-phosphate | cytosol | 2.7.1.71 | 903901.3.1816_1.peg or 903901.3.972_1.peg | -
3-phosphoshikimate 1-carboxyvinyltransferase | Phosphoenolpyruvate + Shikimate 5-phosphate <-> 5-O-(1-Carboxyvinyl)-3-phosphoshikimate + phosphate | cytosol | 2.5.1.19 | 903901.3.407_23.peg | -
chorismate synthase | 5-O-(1-Carboxyvinyl)-3-phosphoshikimate -> chorismate + phosphate | cytosol | 4.2.3.5 | 903901.3.1250.peg | -
chorismate mutase | chorismate -> Prephenate | cytosol | 5.4.99.5 | 903901.3.408_10_13.peg | -
L-arogenate:2-oxoglutarate aminotransferase | L-Arogenate + Oxaloacetate <-> L-aspartate + Prephenate | cytosol | 2.6.1.57 | 903901.3.1669_21.peg or 903901.3.1931_20.peg or 903901.3.2526_16.peg or 903901.3.3137_21.peg or 903901.3.3361_21.peg or 903901.3.3434_21.peg or 903901.3.3466_21.peg or 903901.3.3481_21.peg or 903901.3.3699_21.peg or 903901.3.427_21.peg | -
prephenate dehydratase | H+ + Prephenate -> CO2 + H2O + keto-phenylpyruvate | cytosol | 4.2.1.51 | 903901.3.408_10_13.peg | -
Phenylalanine Transaminase | 2-Oxoglutarate + L-phenylalanine <-> L-glutamate + keto-phenylpyruvate | cytosol | 2.6.1.1, 2.6.1.42, 2.6.1.5, 2.6.1.57, 2.6.1.58, 2.6.1.9 | 903901.3.1669_21.peg or 903901.3.1931_20.peg or 903901.3.2526_16.peg or 903901.3.3137_21.peg or 903901.3.3361_21.peg or 903901.3.3434_21.peg or 903901.3.3466_21.peg or 903901.3.3481_21.peg or 903901.3.3699_21.peg or 903901.3.427_21.peg | -
Phenylpyruvate:Oxygen Oxidoreductase (Hydroxylating, Decarboxylating) | O2 + keto-phenylpyruvate -> 2-Hydroxyphenylacetate + CO2 | cytosol | 1.13.11.27 | ACIN5074_RS21240 | -
Quinate:pyrroloquinoline-quinone 5-oxidoreductase | Pyrroloquinoline-quinone + Quinate -> 3-Dehydroquinate + Reduced pyrroloquinoline-quinone | cytosol | 1.1.99.25 | ACIN5074_RS05600 | -
Phenylacetaldehyde:NAD+ Oxidoreductase Phenylalanine Metabolism Styrene Degradation | H2O + NAD+ + phenylacetaldehyde -> 2 H+ + NADH + phenylacetate | cytosol | 1.2.1.5 | ACIN5074_RS07465 | -
Phenylacetate Coenzyme A Ligase | ATP + CoA + phenylacetate -> AMP + phenylacetyl-CoA(4-) + Diphosphate | cytosol | 6.2.1.30 | ACIN5074_RS22280 | -
predicted multicomponent oxygenase/reductase subunit for phenylacetic acid degradation | H2O + O2 + phenylacetyl-CoA(4-) -> cis-dihydrodiol derivative of phenylacetyl-CoA | cytosol | 1.14.13.149 | - | -
Beta-ketoadipyl-CoA thiolase | CoA + cis-dihydrodiol derivative of phenylacetyl-CoA + H2O -> Acetyl-CoA + 3-hydroxyadipyl-CoA | cytosol | 2.3.1.16 | - | -